Cofactor and Prosthetic Group Biosynthesis in Eubacterium cellulosolvens 6
Subsystem of EMBL GEMs Eubacterium cellulosolvens 6, a genome-scale metabolic model of Eubacterium cellulosolvens 6. It holds 93 reactions and 74 genes.
The model file names no subsystems; reactions are grouped by the subsystem or pathway that their identifiers have in BiGG, VMH, KEGG or MetaCyc, so a group may be only a fragment of its pathway.

- 2-Demethylmenaquinol 8 + S-Adenosyl-L-methionine → S-Adenosyl-L-homocysteine + H+ + Menaquinol 8 in the cytosol. S-adenosylmethione:2-demthylmenaquinole methyltransferase (menaquinone 8) (EC 2.1.1.163), encoded by WP_004604356.1.
- L-Aspartate + Ubiquinone-8 → H+ + Iminoaspartate + Ubiquinol-8 in the cytosol. L-aspartate oxidase, encoded by WP_004604362.1.
- Dihydroxyacetone phosphate + Iminoaspartate → 2 H2O + Phosphate + Quinolinate in the cytosol. Quinolinate synthase (EC 2.5.1.72), encoded by WP_004603820.1.
- 2 H+ + 5-Phospho-alpha-D-ribose 1-diphosphate + Quinolinate → CO2 + Nicotinate D-ribonucleotide + Diphosphate in the cytosol. Nicotinate-nucleotide diphosphorylase (carboxylating) (EC 2.4.2.19), encoded by WP_004603822.1.
- L-Aspartate + Menaquinone 8 → H+ + Iminoaspartate + Menaquinol 8 in the cytosol. L-aspartate oxidase, encoded by WP_004604362.1.
- L-Aspartate + Fumarate → H+ + Iminoaspartate + Succinate in the cytosol. L-aspartate oxidase (EC 1.5.99), encoded by WP_004604362.1.
- L-Aspartate + O2 → H+ + Hydrogen peroxide + Iminoaspartate in the cytosol. L-aspartate oxidase (EC 1.4.3.16), encoded by WP_004603821.1 or WP_004604362.1.
- Dethiobiotin + 2 Sulfur ⇌ Biotin + Hydrogen sulfide in the cytosol. Biotin synthase (EC 2.8.1.6), encoded by WP_004602694.1.
- S-Adenosyl-L-methionine + Dethiobiotin + Sulfur → Biotin + 5'-Deoxyadenosine + H+ + L-Methionine in the cytosol. Biotin synthase (EC 2.8.1.6), encoded by WP_004603046.1.
- 5'-Deoxyadenosine + H2O → 5'-deoxyribose + Adenine in the cytosol. 5'-deoxyadenosine nuclosidase, no gene assigned.
- D-Ribulose 5-phosphate → 3,4-dihydroxy-2-butanone 4-phosphate + Formate + H+ in the cytosol. 3,4-Dihydroxy-2-butanone-4-phosphate synthase (EC 4.1.99.12), encoded by WP_004603804.1.
- 4-(1-D-Ribitylamino)-5-aminouracil + 3,4-dihydroxy-2-butanone 4-phosphate → 6,7-Dimethyl-8-(1-D-ribityl)lumazine + 2 H2O + Phosphate in the cytosol. Riboflavin synthase (EC 2.5.1.78), encoded by WP_004603805.1 or (WP_004603803.1 and WP_004603805.1).
- 2 6,7-Dimethyl-8-(1-D-ribityl)lumazine → 4-(1-D-Ribitylamino)-5-aminouracil + Riboflavin in the cytosol. Riboflavin synthase (EC 2.5.1.9), encoded by WP_004603805.1 or (WP_004603803.1 and WP_004603805.1).
- ATP + Riboflavin → ADP + FMN + H+ in the cytosol. Riboflavin kinase (EC 2.7.1.26), encoded by WP_004603903.1.
- ATP + FMN + H+ → FAD + Diphosphate in the cytosol. FMN adenylyltransferase (EC 2.7.7.2), encoded by WP_004603903.1.
- 2,3-dihydroxybenzoylserine + H2O → 2,3-Dihydroxybenzoate + H+ + L-Serine in the cytosol. 2 3 dihydroxybenzoylserine hydrolase, no gene assigned.
- 2,3-Dihydroxybenzoate + ATP + H+ → (2,3-Dihydroxybenzoyl)adenylate + Diphosphate in the cytosol. 2,3-dihydroxybenzoate adenylate synthase (EC 2.7.7.58), encoded by WP_004604442.1.
- 3 (2,3-Dihydroxybenzoyl)adenylate + 3 L-seryl-AMP → 6 AMP + Enterochelin + 9 H+ in the cytosol. Enterochelin synthase, no gene assigned.
- ATP + H+ + L-Serine ⇌ Diphosphate + L-seryl-AMP in the cytosol. (L-seryl)adenylate synthase, no gene assigned.
- ATP + GDP → AMP + H+ + Guanosine 3',5'-bis(diphosphate) in the cytosol. GDP diphosphokinase (EC 2.7.6.5), encoded by WP_004603501.1 or WP_004603926.1.
- H2O + Guanosine 3',5'-bis(diphosphate) → GDP + Diphosphate in the cytosol. Guanosine-3',5'-bis(diphosphate) 3'-diphosphatase (EC 3.1.7.2), encoded by WP_004603501.1.
- Oxidized glutathione + H+ + NADPH ⇌ 2 Reduced glutathione + NADP+ in the cytosol. Glutathione oxidoreductase (EC 1.8.1.7), no gene assigned.
- GTP + H2O → 2-Amino-4-hydroxy-6-(erythro-1,2,3-trihydroxypropyl)dihydropteridine triphosphate + Formate + H+ in the cytosol. GTP cyclohydrolase I (EC 3.5.4.16), encoded by WP_004603473.1 or WP_044976261.1.
- 2-Amino-4-hydroxy-6-(erythro-1,2,3-trihydroxypropyl)dihydropteridine triphosphate + H2O → Dihydroneopterin monophosphate + H+ + Diphosphate in the cytosol. Dihydroneopterin triphosphate pyrophosphatase (EC 3.6.1.67), encoded by WP_004603169.1 or WP_004603395.1 or WP_004603467.1.
- Dihydroneopterin monophosphate + H2O → Dihydroneopterin + Phosphate in the cytosol. Dihydroneopterin monophosphate dephosphorylase (EC 3.6.1.-), encoded by WP_004603467.1.
- Dihydroneopterin ⇌ 6-hydroxymethyl dihydropterin + Glycolaldehyde in the cytosol. Dihydroneopterin aldolase reversible (EC 4.1.2.25), encoded by WP_004602991.1.
- 6-hydroxymethyl dihydropterin + ATP → 6-hydroxymethyl-dihydropterin pyrophosphate + AMP + H+ in the cytosol. 6-hydroxymethyl-dihydropterin pyrophosphokinase (EC 2.7.6.3), no gene assigned.
- 4-Aminobenzoate + 6-hydroxymethyl-dihydropterin pyrophosphate → Dihydropteroate + Diphosphate in the cytosol. Dihydropteroate synthase (EC 2.5.1.15), no gene assigned.
- ATP + Dihydropteroate + L-Glutamate → ADP + 7,8-Dihydrofolate + H+ + Phosphate in the cytosol. Dihydrofolate synthase (EC 6.3.2.17), encoded by WP_044976129.1.
- 7,8-Dihydrofolate + H+ + NADPH ⇌ NADP+ + 5,6,7,8-Tetrahydrofolate in the cytosol. Dihydrofolate reductase (EC 1.5.1.3), encoded by WP_004603017.1.
- GTP + 3 H2O → 2,5-Diamino-6-(ribosylamino)-4-(3H)-pyrimidinone 5'-phosphate + Formate + 2 H+ + Diphosphate in the cytosol. GTP cyclohydrolase II (25drapp) (EC 3.5.4.25), encoded by WP_004603804.1.
- 2,5-Diamino-6-(ribosylamino)-4-(3H)-pyrimidinone 5'-phosphate + H+ + H2O → 5-Amino-6-(5'-phosphoribosylamino)uracil + Ammonium in the cytosol. Diaminohydroxyphosphoribosylaminopryrimidine deaminase (25drapp) (EC 3.5.4.26), encoded by WP_004603802.1.
- 5-Amino-6-(5'-phosphoribosylamino)uracil + H+ + NADPH → 5-Amino-6-(5'-phosphoribitylamino)uracil + NADP+ in the cytosol. 5-amino-6-(5-phosphoribosylamino)uracil reductase (EC 1.1.1.193), encoded by WP_004603802.1.
- 5-Amino-6-(5'-phosphoribitylamino)uracil + H2O → 4-(1-D-Ribitylamino)-5-aminouracil + Phosphate in the cytosol. Pyrimidine phosphatase (EC 3.1.3.-), no gene assigned.
- ATP + GTP → AMP + Guanosine 3'-diphosphate 5'-triphosphate + H+ in the cytosol. GTP diphosphokinase (EC 2.7.6.5), encoded by WP_004602225.1 or WP_004603926.1.
- Guanosine 3'-diphosphate 5'-triphosphate + H2O → GTP + Diphosphate in the cytosol. Guanosine 3'-diphosphate 5'-triphosphate 3'-diphosphatase (EC 3.1.7.2), encoded by WP_004603501.1.
- 4-Methyl-5-(2-hydroxyethyl)-thiazole + ATP → 4-Methyl-5-(2-phosphoethyl)-thiazole + ADP + H+ in the cytosol. Hydroxyethylthiazole kinase (EC 2.7.1.50), encoded by WP_004602724.1.
- 2-Methyl-4-amino-5-hydroxymethylpyrimidine diphosphate + 4-Methyl-5-(2-phosphoethyl)-thiazole + H+ → Diphosphate + Thiamin monophosphate in the cytosol. Thiamine-phosphate diphosphorylase (EC 2.5.1.3), encoded by WP_004602723.1.
- ATP + Thiamin monophosphate → ADP + Thiamine diphosphate in the cytosol. Thiamine-phosphate kinase (EC 2.7.4.16), no gene assigned.
- 4-Amino-5-hydroxymethyl-2-methylpyrimidine + ATP → 4-Amino-2-methyl-5-phosphomethylpyrimidine + ADP + H+ in the cytosol. Hydroxymethylpyrimidine kinase (ATP) (EC 2.7.1.49), encoded by WP_004602736.1.
- 4-Amino-2-methyl-5-phosphomethylpyrimidine + ATP → 2-Methyl-4-amino-5-hydroxymethylpyrimidine diphosphate + ADP in the cytosol. Phosphomethylpyrimidine kinase (EC 2.7.4.7), encoded by WP_004602736.1.
- 3-Methyl-2-oxobutanoate + H2O + 5,10-Methylenetetrahydrofolate → 2-Dehydropantoate + 5,6,7,8-Tetrahydrofolate in the cytosol. 3-methyl-2-oxobutanoate hydroxymethyltransferase (EC 2.1.2.11), no gene assigned.
- 2-Dehydropantoate + H+ + NADPH → NADP+ + (R)-Pantoate in the cytosol. 2-dehydropantoate 2-reductase (EC 1.1.1.169), encoded by WP_004602357.1 or WP_004603449.1.
- Beta-Alanine + ATP + (R)-Pantoate → AMP + H+ + (R)-Pantothenate + Diphosphate in the cytosol. Pantothenate synthase (EC 6.3.2.1), encoded by WP_004602195.1 or WP_004604264.1.
- ATP + (R)-Pantothenate → D-4'-Phosphopantothenate + ADP + H+ in the cytosol. Pantothenate kinase (EC 2.7.1.33), encoded by WP_004604030.1.
- H2O + NAD+ → AMP + 2 H+ + NMN in the cytosol. NAD diphosphatase (EC 3.6.1.9), encoded by WP_004602554.1 or WP_004603095.1.
- ATP + H+ + NMN → NAD+ + Diphosphate in the cytosol. Nicotinamide-nucleotide adenylyltransferase (EC 2.7.7.18), encoded by WP_004602319.1.
- ATP + NAD+ → ADP + H+ + NADP+ in the cytosol. NAD kinase (EC 2.7.1.23), encoded by WP_004603679.1.
- ATP + Deamino-NAD+ + Ammonium → AMP + H+ + NAD+ + Diphosphate in the cytosol. NAD synthase (nh3) (EC 6.3.1.5), encoded by WP_004603189.1 or WP_004604330.1.
- H2O + Nicotinamide → Nicotinate + Ammonium in the cytosol. Nicotinamidase (EC 3.5.1.19), encoded by WP_004603405.1.
- ATP + H2O + Nicotinate + 5-Phospho-alpha-D-ribose 1-diphosphate → ADP + Nicotinate D-ribonucleotide + Phosphate + Diphosphate in the cytosol. Nicotinic acid mononucleotide pyrophosphorylase (EC 6.3.4.21), encoded by WP_004603406.1.
- O-Succinylbenzoyl-CoA → CoA + 1,4-Dihydroxy-2-naphthoate in the cytosol. Naphthoate synthase (EC 4.1.3.36), no gene assigned.
- 1,4-Dihydroxy-2-naphthoate + All-trans-Octaprenyl diphosphate → 2-Demethylmenaquinone 8 + CO2 + H+ + Diphosphate in the cytosol. 1,4-dihydroxy-2-naphthoate octaprenyltransferase, no gene assigned.
- N-((R)-4-Phosphopantothenoyl)-L-cysteine + H+ → CO2 + Pantetheine 4'-phosphate in the cytosol. Phosphopantothenoylcysteine decarboxylase (EC 4.1.1.36), encoded by WP_004603206.1.
- ATP + H+ + Pantetheine 4'-phosphate → Dephospho-CoA + Diphosphate in the cytosol. Pantetheine-phosphate adenylyltransferase (EC 2.7.7.3), encoded by WP_004602223.1.
- ATP + Dephospho-CoA → ADP + CoA + H+ in the cytosol. Dephospho-CoA kinase (EC 2.7.1.24), encoded by WP_004602142.1.
- ATP + N Ribosylnicotinamide C11H15N2O5 → ADP + H+ + NMN in the cytosol. Ribosylnicotinamide kinase (EC 2.7.1.22), encoded by WP_004603995.1.
- 4-Hydroxy-L-threonine + ATP → ADP + H+ + O-Phospho-4-hydroxy-L-threonine in the cytosol. 4-Hydroxy-L-threonine kinase (EC 2.7.1), no gene assigned.
- H2O + O-Phospho-4-hydroxy-L-threonine → 4-Hydroxy-L-threonine + Phosphate in the cytosol. 4-Hydroxy-L-threonine synthase (EC 4.2.3.1), encoded by WP_004602350.1.
- L-Alanine + Pyridoxal 5'-phosphate → Pyridoxamine 5'-phosphate + Pyruvate in the cytosol. Alanine transaminase, no gene assigned.
- H2O + O2 + Pyridoxamine 5'-phosphate → Hydrogen peroxide + Ammonium + Pyridoxal 5'-phosphate in the cytosol. Pyridoxamine 5'-phosphate oxidase (EC 1.4.3.5), encoded by WP_081483089.1.
- Glyceraldehyde 3-phosphate + H+ + Pyruvate → CO2 + 1-deoxy-D-xylulose 5-phosphate in the cytosol. 1-deoxy-D-xylulose 5-phosphate synthase (EC 2.2.1.7), encoded by WP_004603677.1 or WP_004604561.1.
- 1-deoxy-D-xylulose 5-phosphate + H+ + NADPH → 2-C-methyl-D-erythritol 4-phosphate + NADP+ in the cytosol. 1-deoxy-D-xylulose reductoisomerase (EC 1.1.1.267), encoded by WP_044975279.1.
- 2-C-methyl-D-erythritol 4-phosphate + CTP + H+ → 4-(cytidine 5'-diphospho)-2-C-methyl-D-erythritol + Diphosphate in the cytosol. 2-C-methyl-D-erythritol 4-phosphate cytidylyltransferase (EC 2.7.7.60), encoded by WP_004603758.1 or WP_004604162.1 or WP_044975388.1.
- 4-(cytidine 5'-diphospho)-2-C-methyl-D-erythritol + ATP → 2-phospho-4-(cytidine 5'-diphospho)-2-C-methyl-D-erythritol + ADP + H+ in the cytosol. 4-(cytidine 5'-diphospho)-2-C-methyl-D-erythritol kinase (EC 2.7.1.148), encoded by WP_004603884.1.
- 2-phospho-4-(cytidine 5'-diphospho)-2-C-methyl-D-erythritol → 2-C-methyl-D-erythritol 2,4-cyclodiphosphate + CMP in the cytosol. 2-C-methyl-D-erythritol 2,4-cyclodiphosphate synthase (EC 4.6.1.12), encoded by WP_004602955.1.
- 2-C-methyl-D-erythritol 2,4-cyclodiphosphate + NADH → 1-hydroxy-2-methyl-2-(E)-butenyl 4-diphosphate + H2O + NAD+ in the cytosol. 2C-methyl-D-erythritol 2,4 cyclodiphosphate dehydratase, encoded by WP_004603016.1.
- H+ + 1-hydroxy-2-methyl-2-(E)-butenyl 4-diphosphate + NADH → Dimethylallyl diphosphate + H2O + NAD+ in the cytosol. 1-hydroxy-2-methyl-2-(E)-butenyl 4-diphosphate reductase (dmpp) (EC 1.17.1.2), encoded by WP_004602196.1 or WP_004602197.1.
- Dimethylallyl diphosphate + Isopentenyl diphosphate → Geranyl diphosphate + Diphosphate in the cytosol. Dimethylallyltranstransferase (EC 2.5.1.1), encoded by WP_004603676.1.
- Geranyl diphosphate + Isopentenyl diphosphate → Farnesyl diphosphate + Diphosphate in the cytosol. Geranyltranstransferase (EC 2.5.1.10), encoded by WP_004603676.1.
- Farnesyl diphosphate + 5 Isopentenyl diphosphate → All-trans-Octaprenyl diphosphate + 5 Diphosphate in the cytosol. Octaprenyl pyrophosphate synthase (EC 2.5.1.90), no gene assigned.
- Farnesyl diphosphate + 8 Isopentenyl diphosphate → 8 Diphosphate + Undecaprenyl diphosphate in the cytosol. Undecaprenyl diphosphate synthase (EC 2.5.1, 2.5.1.31, 2.5.1.), encoded by WP_004602400.1.
- Isopentenyl diphosphate ⇌ Dimethylallyl diphosphate in the cytosol. Isopentenyl-diphosphate D-isomerase (EC 5.3.3.2), encoded by WP_004604677.1.
- H+ + 1-hydroxy-2-methyl-2-(E)-butenyl 4-diphosphate + NADH → H2O + Isopentenyl diphosphate + NAD+ in the cytosol. 1-hydroxy-2-methyl-2-(E)-butenyl 4-diphosphate reductase (ipdp) (EC 1.17.1.2), encoded by WP_004602196.1 or WP_004602197.1.
- ATP + L-Cysteine + 1-deoxy-D-xylulose 5-phosphate + L-Tyrosine → 4-Methyl-5-(2-phosphoethyl)-thiazole + L-Alanine + AMP + CO2 + H+ + H2O + Diphosphate + 4-Hydroxy-benzyl alcohol in the cytosol. Thiazole phosphate synthesis, encoded by WP_004603689.1 and WP_004604169.1.
- [2Fe-2S] iron-sulfur cluster + S-Adenosyl-L-methionine + Dethiobiotin → [2Fe-1S] desulfurated iron-sulfur cluster + Biotin + 5'-Deoxyadenosine + H+ + L-Methionine in the cytosol. Biotin synthase, encoded by WP_004603046.1.
- [2Fe-1S] desulfurated iron-sulfur cluster + IscS with bound sulfur + IscU scaffold protein → 4 H+ + IscS sulfur acceptor protein + IscU with bound [2Fe-2S] cluster in the cytosol. ISC [2Fe-2S] regeneration, no gene assigned.
- L-Cysteine + IscS sulfur acceptor protein → L-Alanine + IscS with bound sulfur in the cytosol. ISC Cysteine desulfuration, encoded by WP_004602804.1 or WP_004603688.1.
- 4 H+ + IscU with bound [2Fe-2S] cluster → [2Fe-2S] iron-sulfur cluster + IscU scaffold protein in the cytosol. ISC [2Fe-2S] Transfer, no gene assigned.
- Coproporphyrinogen III + 2 H+ + O2 → 2 CO2 + 2 H2O + Protoporphyrinogen IX in the cytosol. Coproporphyrinogen oxidase (O2 required) (EC 1.3.3.3), encoded by WP_004603889.1 or WP_004603928.1 or WP_004604702.1.
- 1.5 O2 + Protoporphyrinogen IX → 3 H2O + Protoporphyrin in the cytosol. Protoporphyrinogen oxidase (aerobic) (EC 1.3.3.4), encoded by WP_004604106.1.
- Fe2+ + Protoporphyrin → 2 H+ + Protoheme in the cytosol. Ferrochelatase (EC 4.99.1.1), no gene assigned.
- 2 S-Adenosyl-L-methionine + Coproporphyrinogen III → 2 CO2 + 2 5'-Deoxyadenosine + 2 L-Methionine + Protoporphyrinogen IX in the cytosol. Oxygen Independent coproporphyrinogen-III oxidase (EC 1.3.99.22), encoded by WP_004603889.1.
- L-Glutamate 1-semialdehyde ⇌ 5-Amino-4-oxopentanoate in the cytosol. Glutamate-1-semialdehyde aminotransferase (EC 5.4.3.8), encoded by WP_004604414.1.
- 2 5-Amino-4-oxopentanoate → H+ + 2 H2O + Porphobilinogen in the cytosol. Porphobilinogen synthase (EC 4.2.1.24), encoded by WP_004604415.1.
- H2O + 4 Porphobilinogen → Hydroxymethylbilane + 4 Ammonium in the cytosol. Hydroxymethylbilane synthase (EC 4.3.1.8), no gene assigned.
- Hydroxymethylbilane → H2O + Uroporphyrinogen III in the cytosol. Uroporphyrinogen-III synthase (EC 4.2.1.75), no gene assigned.
- 2 S-Adenosyl-L-methionine + Uroporphyrinogen III → 2 S-Adenosyl-L-homocysteine + Dihydrosirohydrochlorin + H+ in the cytosol. Uroporphyrinogen methyltransferase (EC 2.1.1.107), encoded by WP_004604413.1.
- Dihydrosirohydrochlorin + NAD+ → H+ + NADH + Sirohydrochlorin in the cytosol. Sirohydrochlorin dehydrogenase (NAD) (EC 1.3.1.76), encoded by WP_004604413.1 or WP_044975249.1.
- Fe2+ + Sirohydrochlorin → 3 H+ + Siroheme in the cytosol. Sirohydrochlorin ferrochelatase (EC 4.99.1.4), encoded by WP_004604413.1 or WP_044975249.1.
- 4 H+ + Uroporphyrinogen III → 4 CO2 + Coproporphyrinogen III in the cytosol. Uroporphyrinogen decarboxylase (uroporphyrinogen III) (EC 4.1.1.37), no gene assigned.
- L-Glutamyl-tRNA(Glu) + H+ + NADPH → L-Glutamate 1-semialdehyde + NADP+ + TRNA (Glu) in the cytosol. Glutamyl-tRNA reductase (EC 1.2.1.70), encoded by WP_049943228.1.
- ATP + L-Glutamate + TRNA (Glu) → AMP + L-Glutamyl-tRNA(Glu) + Diphosphate in the cytosol. Glutamyl-tRNA synthetase (EC 6.1.1.24), encoded by WP_004602138.1.